Exchange/demand reaction in Klebsiella pneumoniae ATCC BAA 2146
Subsystem of AGORA2 Klebsiella pneumoniae ATCC BAA 2146, a genome-scale metabolic model of Klebsiella pneumoniae ATCC BAA 2146, version 2.01. It holds 253 reactions and 118 genes.
Reactions are grouped by the subsystem they have in other AGORA2 strains.

reaction | equation | compartment | EC | gene rule | PMID
DM_atp_c_: Demand for ATP, Cytosolic | ATP + Water → ADP + proton + hydrogenphosphate | cytoplasm | - | - | -
dreplication: DNA replication | → DNA replication | cytoplasm | - | G000_RS12365 and unknown genes and G000_RS25745 and (G000_RS05040 or WP_004173845.1) and unknown gene and (G000_RS00665 or WP_004218023.1 or G000_RS08255 or WP_002917631.1 or WP_004152207.1) and G000_RS04460 and unknown gene and G000_RS22345 and G000_RS05025 and G000_RS23850 and G000_RS08450 and (WP_004152644.1 or WP_000987165.1 or G000_RS01330 or G000_RS01715 or G000_RS03440) and (WP_002901763.1 or G000_RS19105) and G000_RS08415 and unknown gene and (WP_002913012.1 or G000_RS12950) and unknown genes and G000_RS05030 and G000_RS19980 and G000_RS04065 | -
pbiosynthesis: Protein biosynthesis | → Protein biosynthesis | cytoplasm | - | G000_RS12400 and G000_RS07010 and G000_RS07460 and G000_RS06990 and G000_RS07035 and G000_RS03840 and unknown gene and G000_RS26640 and G000_RS07745 and G000_RS08260 and G000_RS07070 and G000_RS06980 and G000_RS03835 and G000_RS14215 and G000_RS15260 and G000_RS25820 and G000_RS07090 and G000_RS02360 and G000_RS07000 and G000_RS14255 and G000_RS06965 and (G000_RS06790 or G000_RS27295) and G000_RS15250 and G000_RS13340 and G000_RS07015 and (G000_RS23930 or G000_RS30090) and (G000_RS09285 or G000_RS23280) and G000_RS07635 and G000_RS07045 and G000_RS07040 and G000_RS06985 and unknown gene and G000_RS06975 and G000_RS15265 and G000_RS07030 and G000_RS02690 and (G000_RS07120 or WP_002919147.1) and G000_RS02695 and G000_RS20880 and G000_RS05665 and G000_RS15255 and G000_RS06935 and G000_RS07630 and G000_RS06930 and G000_RS07060 and G000_RS20025 and G000_RS26650 and G000_RS06995 and G000_RS11280 and G000_RS07080 and G000_RS02705 and G000_RS06960 and G000_RS05945 and (G000_RS23935 or G000_RS04455) and G000_RS07055 and G000_RS20725 and G000_RS10675 and G000_RS07050 and unknown gene and G000_RS23695 and G000_RS25725 and G000_RS07075 and G000_RS05020 and G000_RS03845 and G000_RS11295 and G000_RS05670 and G000_RS07465 and G000_RS07025 and G000_RS15245 and G000_RS06970 and G000_RS22335 and G000_RS16260 and G000_RS05950 and unknown gene and G000_RS07005 and G000_RS11695 and G000_RS07020 | -
rtranscription: RNA transcription | → RNA transcription | cytoplasm | - | unknown gene and (G000_RS30180 or WP_004151535.1) and unknown gene and G000_RS03825 and unknown gene and G000_RS12585 and (WP_002918252.1 or G000_RS07725) and G000_RS11290 and (G000_RS08250 or WP_004174339.1) and G000_RS08330 and G000_RS03830 and G000_RS07085 and G000_RS11460 | -
Boundary reactions, cytoplasm, leaves the system: 2-(Hydroxymethyl)phenol; 4-Hydroxy-benzyl alcohol; 5-deoxyribose; 5-Methylthio-D-ribose; S-Adenosyl-4-methylthio-2-oxobutanoate; Hydroquinone; Sodium; Biotin; 5-Deoxyadenosine; KDO(2)-lipid IV(A) with laurate; [ThiS protein].
Boundary reactions, cytoplasm, both ways: 4,5-dihydroxy-2,3-pentanedione; Produced biomass; 5,6-Dimethylbenzimidazole; Sulfur; Thiocarboxy-[ThiS protein].
Boundary reactions, extracellular, both ways: (S)-propane-1,2-diol; Propane-1,3-diol; 1,5-Diaminopentane; 2-Demethylmenaquinone 8; 2-Hydroxyphenylacetate; (3,4-dihydroxyphenyl)acetate; L-dopa; 3-Hydroxyphenylacetate; 4-Aminobutanoate; (4-hydroxyphenyl)acetaldehyde; 5-Aminosalicylic Acid (Mesalamine); 5-Fluorouracil; 7-Aminoclonazepam; chenodeoxycholate; L-cysteate(1-); L-arabinitol; Acetate; N-Acetyl-5-Aminosalicylic Acid; Acetaldehyde; N-acetyl-D-glucosamine; N-Acetylisoniazid; (R)-Acetoin; Adenosine; Adenosylcobalamin; 2-Oxoglutarate; D-alanine; L-alanine; L-alanyl-L-aspartate; L-alanyl-L-glutamine; L-alanyl-L-glutamate; L-alanylglycine; L-alanyl-L-histidine; L-alanyl-L-leucine; L-alanyl-L-threonine; Allantoin; 7-Amino Nitrozepam; L-arabinose; Arabinotriose; Arbutin; L-arginine; arsenite; arsenate; L-aspartate; (R)-3-hydroxybutyrate; R R 2 3 Butanediol; butanesulfonate; benzoate; Benzamide; calcium(2+); Cob(I)alamin; Cob(II)alamin; Cadmium; cellobiose; L-cysteinylglycine; Chloramphenicol; Choline; Cholate; Citrate; Chloride; Carbon dioxide; Co2+; cytosine; Cu2+; Cytidine; Clonazepam; 2-deoxyadenosine; deoxycholic acid; Deoxycytidine; Gemcitabine; 2,2-Difluorodeoxyuridine; glycochenodeoxycholate; Deoxyguanosine; 2,3-dihydroxicinnamic acid; 3-(2,3-Dihydroxyphenyl)propanoate; Diacetyl; Deoxyinosine; Dimethyl sulfide; Dimethyl sulfoxide; Dopamine; 2-deoxy-D-ribose; Deoxyuridine; Ethanolamine; ethanesulfonate; Ethanol; formaldehyde; 5-Fluorocytosine; Fe2+; Fe3+; Ferrichrome; Formate; D-Fructose; L-Fucose 1-phosphate; L-fucose; Fumarate; D-Glucose 6-phosphate; D-Galactose; D-Galactarate; D-Galactonate; galactitol; D-Galacturonate; D-Glucosamine; glycocholate; D-glucose; D-gluconate; D-glucarate(2-); D-glucuronate; L-glutamine; L-glutamate; Glycine; Glycyl-L-asparagine; Glycyl-L-aspartate; glycine betaine; Glycerol; Glycerol 3-phosphate; Gly-Cys; Glycyl-L-glutamine; Glycyl-L-glutamate; Glycylleucine; Glycyl-L-methionine; Glycylphenylalanine; Glycylproline; Glycyl-L-tyrosine; Guanosine; proton; Hydrogen; Water; Hexadecanoate (n-C16:0); hexanesulfonate; Hg2+; L-histidine; Hypoxanthine; L-isoleucine; myo-inositol; Inosine; Isethionic acid; Isoniazid; potassium; Kestose (2 fru, 1 glc inulin-type fructo-oligosaccharide); Kestopentaose (4 fru, 1 glc inulin-type fructo-oligosaccharide); Kestotetraose (3 fru, 1 glc inulin-type fructo-oligosaccharide); D-lactate; L-lactate; Lactulose; Lactose; L-leucine; L-lysine; L-malate; Maltose; Maltohexaose; maltotriose.
Boundary reactions, extracellular, both ways: D-Mannose; D-Mannose 6-phosphate; mannotriose (beta-1,4); Melibiose; methanol; D-Methionine; L-methionine; L-methionyl-L-alanine; L-methionine-R-sulfoxide; L-Methionine Sulfoxide; magnesium; methylammonium; Mn2+; D-Mannitol; 3-(n-Morpholino)Propanesulfonic Acid; Menaquinone 8; methanesulfonate; Sodium; Nicotinate; Nicotinamide; Nitrosochloramphenicol; Ammonium; nickel; NMN; Nitrite; Nitrate; Nitrazepam, Benzalin, Neozepam; O2; octadecanoate (n-C18:0); Ornithine; oxalate(2-); Lead; p-Cresol; L-phenylalanine; Protoheme; hydrogenphosphate; Pimelate; (R)-Pantothenate; Diphosphate; Phenylpropanoate; L-proline; Putrescine; R406; R788 (Fostamatinib); Raffinose; D-ribose; Riboflavin; L-Rhamnose; Salicin; D-glucitol; D-serine; L-serine; Siroheme; sulfate; Spermidine; L-Sorbose; Stachyose; Succinate; Sucrose; sulfoacetate; Taurine; taurocholate; taurochenodeoxycholate; Taurodeoxycholic acid; Thiamin; L-threonine; Thymidine; trimethylamine; Trimethylamine N-oxide; Trehalose; L-tryptophan; thiosulfate(2-); tetradecanoate (n-C14:0); Tyramine; L-tyrosine; uracil; Urea; Uridine; L-valine; Xanthine; aldehydo-D-xylose; Xylooligosaccharide, xylotetraose; Zinc.

Genes: G000_RS12365, G000_RS25745, G000_RS05040, WP_004173845.1, G000_RS00665, WP_004218023.1, G000_RS08255, WP_002917631.1, WP_004152207.1, G000_RS04460, G000_RS22345, G000_RS05025, G000_RS23850, G000_RS08450, WP_004152644.1, WP_000987165.1, G000_RS01330, G000_RS01715, G000_RS03440, WP_002901763.1, G000_RS19105, G000_RS08415, WP_002913012.1, G000_RS12950, G000_RS05030, G000_RS19980, G000_RS04065, G000_RS12400, G000_RS07010, G000_RS07460, G000_RS06990, G000_RS07035, G000_RS03840, G000_RS26640, G000_RS07745, G000_RS08260, G000_RS07070, G000_RS06980, G000_RS03835, G000_RS14215, G000_RS15260, G000_RS25820, G000_RS07090, G000_RS02360, G000_RS07000, G000_RS14255, G000_RS06965, G000_RS06790, G000_RS27295, G000_RS15250, G000_RS13340, G000_RS07015, G000_RS23930, G000_RS30090, G000_RS09285, G000_RS23280, G000_RS07635, G000_RS07045, G000_RS07040, G000_RS06985, G000_RS06975, G000_RS15265, G000_RS07030, G000_RS02690, G000_RS07120, WP_002919147.1, G000_RS02695, G000_RS20880, G000_RS05665, G000_RS15255, G000_RS06935, G000_RS07630, G000_RS06930, G000_RS07060, G000_RS20025, G000_RS26650, G000_RS06995, G000_RS11280, G000_RS07080, G000_RS02705, G000_RS06960, G000_RS05945, G000_RS23935, G000_RS04455, G000_RS07055, G000_RS20725, G000_RS10675, G000_RS07050, G000_RS23695, G000_RS25725, G000_RS07075, G000_RS05020, G000_RS03845, G000_RS11295, G000_RS05670, G000_RS07465, G000_RS07025, G000_RS15245, G000_RS06970, G000_RS22335, G000_RS16260, G000_RS05950, G000_RS07005, G000_RS11695, G000_RS07020, G000_RS30180, WP_004151535.1, G000_RS03825, G000_RS12585, WP_002918252.1, G000_RS07725, G000_RS11290, G000_RS08250, WP_004174339.1, G000_RS08330, G000_RS03830, G000_RS07085, G000_RS11460